One subsystem of KBase model GCF_000816845.1, a genome-scale metabolic model of Rhizobium gallicum bv. gallicum R602sp: 3 reactions and 4 genes.
The model file names no subsystems; reactions are grouped by the subsystem or pathway that their identifiers have in BiGG, VMH, KEGG or MetaCyc, so a group may be only a fragment of its pathway.

reaction | equation | compartment | EC | gene rule | PMID
6-Amino-2-oxohexanoate cyclation | 2-Oxo-6-aminocaproate -> H2O + H+ + delta1-Piperideine-2-carboxylate | cytosol | - | - | -
L-Lysine 2,3-aminomutase | L-Lysine <-> L-beta-Lysine | cytosol | 5.4.3.2 | RGR602_RS19445 | -
Butanoyl-CoA:(acceptor) 2,3-oxidoreductase | NADH + H+ + Crotonyl-CoA -> NAD + Butyryl-CoA | cytosol | 1.3.1.44, 1.3.8.1 | RGR602_RS29540 and RGR602_RS24350 and RGR602_RS32540 | -

Genes: RGR602_RS19445, RGR602_RS29540, RGR602_RS24350, RGR602_RS32540

Subsystem: Lysine degradation